ModelinRefCondition_5g2oxpt (SystemsBioinformatics/cbmpy): Reactions with no subsystem
Organism: an organism or community that the file does not name
47 reactions.

1. BiomassLipid
   0.13211 Digalactosyl-diacylglycerol(n-C16) + 0.009757 Digalactosyl-diacylglycerol(n-C16_1) + 0.00226 Digalactosyl-diacylglycerol(n-C18_0) + 0.002953 Digalactosyl-diacylglycerol(n-C18_1) + 0.002953 Digalactosyl-diacylglycerol(n-C18_1) + 0.033727 Digalactosyl-diacylglycerol(n-C18_2) + 0.073361 Digalactosyl-diacylglycerol(n-C18_3) + 0.000963 Digalactosyl-diacylglycerol(n-C18_3) + 0.00398 Digalactosyl-diacylglycerol(n-C18_4) + 0.192938 1,2-Diacyl-3-beta-D-galactosyl-sn-glycerol (n-C16) + 0.01123 1,2-Diacyl-3-beta-D-galactosyl-sn-glycerol (n-C16_1) + 0.000497 1,2-Diacyl-3-beta-D-galactosyl-sn-glycerol (n-C18_0) + 0.004602 1,2-Diacyl-3-beta-D-galactosyl-sn-glycerol (n-C18_1) + 0.004602 1,2-Diacyl-3-beta-D-galactosyl-sn-glycerol (n-C18_1) + 0.061434 1,2-Diacyl-3-beta-D-galactosyl-sn-glycerol (n-C18_2) + 0.091587 1,2-Diacyl-3-beta-D-galactosyl-sn-glycerol (n-C18_3) + 0.00046 1,2-Diacyl-3-beta-D-galactosyl-sn-glycerol (n-C18_3) + 0.002761 1,2-Diacyl-3-beta-D-galactosyl-sn-glycerol (n-C18_4) + 0.05087 Phosphatidylglycerol (dihexadecanoyl, n-C16_0) + 0.000867 Phosphatidylglycerol (dihexadec-9-enoyl, n-C16_1) + 0.001744 Phosphatidylglycerol (dioctadecanoyl, n-C18_0) + 0.003246 Phosphatidylglycerol (dioctadec-9-enoyl, n-C18_1) + 0.003246 Phosphatidylglycerol (dioctadec-enoyl, n-C18_1) + 0.032967 Phosphatidylglycerol (dioctadec-9-12-dienoyl, n-C18_2) + 6e-06 Phosphatidylglycerol (dioctadec-6-9-12-trienoyl, n-C18_3) + 0.008236 Phosphatidylglycerol (dioctadec-9-12-15-trienoyl, n-C18_3) + 6e-06 Phosphatidylglycerol (dioctadec-6-9-12-15-tetraenoyl, n-C18_4) + 0.151958 Sulfoquinovosyldiacylglycerol (n-C16_0) + 0.017555 Sulfoquinovosyldiacylglycerol (n-C16_1) + 0.003336 Sulfoquinovosyldiacylglycerol (n-C18_0) + 0.01952 Sulfoquinovosyldiacylglycerol (n-C18_1) + 0.01952 Sulfoquinovosyldiacylglycerol (n-C18_1) + 0.051887 Sulfoquinovosyldiacylglycerol (n-C18_2) + 0.001606 Sulfoquinovosyldiacylglycerol (n-C18_3) + 0.002224 Sulfoquinovosyldiacylglycerol (n-C18_3) + 6e-06 Sulfoquinovosyldiacylglycerol (n-C18_4) → Biomass Lipid  (cytosol)

2. BiomassMixo
   4.60008 Biomass Protein [cytosol] + 0.100827 Biomass DNA [cytosol] + 0.530238 Biomass RNA [cytosol] + 0.025228 Biomass Peptidoglycan [periplasm] + 0.025228 Biomass LPS [cytosol] + 0.157195 Biomass Lipid [cytosol] + 0.0684302 Biomass Soluble Pool [cytosol] + 0.232742 Biomass Ion [cytosol] + 0.0109472 Biomass Pigment [cytosol] + 16.8801 ATP [cytosol] + 12.28 H2O [cytosol] → 16.8801 ADP [cytosol] + 16.8801 H+ [cytosol] + 16.8725 Phosphate [cytosol]

3. BiomassHetero
   4.60008 Biomass Protein [cytosol] + 0.100827 Biomass DNA [cytosol] + 0.530238 Biomass RNA [cytosol] + 0.025228 Biomass Peptidoglycan [periplasm] + 0.025228 Biomass LPS [cytosol] + 0.157195 Biomass Lipid [cytosol] + 0.0684302 Biomass Soluble Pool [cytosol] + 0.232742 Biomass Ion [cytosol] + 0.0109472 Biomass Pigment [cytosol] + 17.7001 ATP [cytosol] + 13.1 H2O [cytosol] → 17.7001 ADP [cytosol] + 17.7001 H+ [cytosol] + 17.6925 Phosphate [cytosol]

4. BiomassAuto
   4.60008 Biomass Protein [cytosol] + 0.100827 Biomass DNA [cytosol] + 0.530238 Biomass RNA [cytosol] + 0.025228 Biomass Peptidoglycan [periplasm] + 0.025228 Biomass LPS [cytosol] + 0.157195 Biomass Lipid [cytosol] + 0.0684302 Biomass Soluble Pool [cytosol] + 0.232742 Biomass Ion [cytosol] + 0.0109472 Biomass Pigment [cytosol] + 0.21031 Biomass Glycogen [cytosol] + 31.8401 ATP [cytosol] + 27.24 H2O [cytosol] → 31.8401 ADP [cytosol] + 31.8401 H+ [cytosol] + 31.8325 Phosphate [cytosol]

5. BiomassGlycogen
   Glycogen → Biomass Glycogen  (cytosol)

6. DNA (cytosine-5-)-methyltransferase
   S-Adenosyl-L-methionine + DNA → H+ + S-Adenosyl-L-homocysteine + DNA 5-methylcytosine  (cytosol)

7. hydroxypyruvate reductase (NADH)
   H+ + NADH + Hydroxypyruvate → NAD+ + (R)-Glycerate  (cytosol)

8. aldehyde dehydrogenase (acetaldehyde, NAD)
   NAD+ + H2O + Acetaldehyde ⇌ 2 H+ + NADH + Acetate  (cytosol)

9. ornithine transacetylase reversible
   L-Glutamate + N2-Acetyl-L-ornithine ⇌ N-Acetyl-L-glutamate + Ornithine  (cytosol)

10. MNXR6118
   dTDPglucose ⇌ dTDPgalactose  (cytosol)

11. MNXR33817
   CTP + D-Glucose 1-phosphate + H+ → CDPglucose + Diphosphate  (cytosol)

12. acetohydroxy acid isomeroreductase
   H+ + NADPH + (S)-2-Acetolactate → NADP+ + (R)-2,3-Dihydroxy-3-methylbutanoate  (cytosol)

13. acetyl-CoA carboxylase, reversible reaction
   ATP + Acetyl-CoA + Bicarbonate ⇌ ADP + H+ + Malonyl-CoA + Phosphate  (cytosol)

14. BiomassSolubleP
   0.309673 Chlorophyll a + 0.0032588 5-Methyltetrahydrofolate + 0.000782257 Undecaprenyl diphosphate + 0.0985574 Spermidine + 0.0240303 Phylloquinone + 0.00143602 Succinyl-CoA + 0.00326318 5,10-Methylenetetrahydrofolate + 0.0032588 Reduced glutathione + 0.0032588 Heme O + 0.0032588 Heme A + 0.00326362 Protoheme + 0.00326318 FAD + 0.0032588 S-Adenosyl-L-methionine + 0.000652738 NADH + 0.0261098 NAD+ + 0.0048955 NADPH + 0.00163188 NADP+ + 0.00407715 Acetyl-CoA + 0.000456918 Malonyl-CoA + 0.00244775 CoA + 0.00326362 Riboflavin + 0.0032588 Adenosylcobalamin + 0.486189 Putrescine + 0.0032588 10-Formyltetrahydrofolate + 0.00326362 5,6,7,8-Tetrahydrofolate + 0.0032588 chorismate → Biomass Soluble Pool  (cytosol)

15. B-ketotiolase
   2 Acetyl-CoA → Acetoacetyl-CoA + CoA  (cytosol)

16. thiamine-phosphate kinase
   ATP + Thiamin monophosphate ⇌ ADP + Thiamine diphosphate  (cytosol)

17. MNXR7081
   5-Guanidino-2-oxopentanoate → 4-Guanidinobutanal + CO2  (cytosol)

18. 1-(5-phosphoribosyl)-5-[(5-phosphoribosylamino)methylideneamino)imidazole-4-carboxamide isomerase (irreversible)
   1-(5-Phosphoribosyl)-5-[(5-phosphoribosylamino)methylideneamino]imidazole-4-carboxamide → 5-[(5-phospho-1-deoxyribulos-1-ylamino)methylideneamino]-1-(5-phosphoribosyl)imidazole-4-carboxamide  (cytosol)

19. ferredoxin_thioredoxin reductase, EC 1.8.7.2
   2 H+ + 2 Reduced ferredoxin + Oxidized thioredoxin → 2 Oxidized ferredoxin + Reduced thioredoxin  (cytosol)

20. 23BDD
   R-Acetoin + NADPH + H+ ⇌ NADP+ + butane-2,3-diol  (cytosol)

21. ketol-acid reductoisomerase (2-Aceto-2-hydroxybutanoate)
   H+ + NADPH + (S)-2-Aceto-2-hydroxybutanoate → NADP+ + (R)-2,3-Dihydroxy-3-methylpentanoate  (cytosol)

22. MNXR15637
   5,10-Methenyltetrahydrofolate + N1-(5-Phospho-D-ribosyl)glycinamide + H2O → 2 H+ + 5,6,7,8-Tetrahydrofolate + N2-Formyl-N1-(5-phospho-D-ribosyl)glycinamide  (cytosol)

23. MNXR33992
   H2O + L-Glutamate + H+ + 2,3,4,5-Tetrahydrodipicolinate → LL-2,6-Diaminoheptanedioate + 2-Oxoglutarate  (cytosol)

24. ACONT1
   Citrate ⇌ H2O + cis-Aconitate  (cytosol)

25. ACONT2
   cis-Aconitate + H2O ⇌ Isocitrate  (cytosol)

26. shikimate dehydrogenase
   H+ + NADPH + 3-Dehydroshikimate → NADP+ + Shikimate  (cytosol)

27. Glycolate oxidase (nadh)
   NAD+ + Glycolate → H+ + NADH + Glyoxylate  (cytosol)

28. serine-glyoxilate aminotransferase(2)
   L-Alanine + Glyoxylate ⇌ Pyruvate + Glycine  (cytosol)

29. BiomassProtein
   0.0849442 L-Alanine + 0.050423 L-Arginine + 0.0405602 L-Asparagine + 0.050323 L-Aspartate + 0.00996374 L-Cysteine + 0.0556556 L-Glutamine + 0.0605881 L-Glutamate + 0.0738726 Glycine + 0.018619 L-Histidine + 0.0628011 L-Isoleucine + 0.114131 L-Leucine + 0.0418688 L-Lysine + 0.0196255 L-Methionine + 0.040158 L-Phenylalanine + 0.0513274 L-Proline + 0.0580707 L-Serine + 0.0549512 L-Threonine + 0.0154991 L-Tryptophan + 0.0291865 L-Tyrosine + 0.0674315 L-Valine + 4.32 ATP + 4.32 H2O → 4.32 ADP + 4.32 Phosphate + 4.32 H+ + Biomass Protein  (cytosol)

30. L-alanine dehydrogenase
   H+ + NADH + Pyruvate + Ammonium → NAD+ + H2O + L-Alanine  (cytosol)

31. Acetyl-CoA ACP transacylase
   acyl carrier protein + Acetyl-CoA ⇌ CoA + Acetyl-ACP  (cytosol)

32. Glucose-6-phosphate isomerase (2)
   D-Glucose 6-phosphate ⇌ D-Fructose 6-phosphate  (cytosol)

33. protochlorophyllide oxidoreductase
   H+ + NADPH + Protochlorophyllide → NADP+ + Chlorophyllide a  (cytosol)

34. BiomassIon
   0.726986 potassium + 0.0488094 Ammonium + 0.0325395 magnesium + 0.0193863 Calcium + 0.0292857 Fe2+ + 0.0292857 Fe3+ + 0.0129242 Cu2+ + 0.0130144 Mn2+ + 0.0130157 Molybdate + 0.0130157 Co2+ + 0.0129242 Zinc + 0.0162712 Sulfate + 0.0162712 Phosphate + 0.0162712 Sodium → Biomass Ion  (cytosol)

35. dihydoorotic acid dehydrogenase
   O2 + (S)-Dihydroorotate ⇌ Hydrogen peroxide + Orotate  (cytosol)

36. threonine-phosphate synthase
   ATP + L-Threonine → ADP + H+ + L-Threonine O-3-phosphate  (cytosol)

37. 3-phosphoshikimate 1-carboxyvinyltransferase, irreversible
   Phosphoenolpyruvate + Shikimate 5-phosphate → Phosphate + 5-O-(1-Carboxyvinyl)-3-phosphoshikimate  (cytosol)

38. BiomassDNA
   0.260952 dATP + 0.23825 dCTP + 0.238944 dGTP + 0.261854 dTTP + 3.36 ATP + 3.36 H2O → 3.36 ADP + 3.36 Phosphate + 3.36 H+ + Diphosphate + Biomass DNA  (cytosol)

39. L-Arginine deiminase
   H2O + L-Arginine → Ammonium + L-Citrulline  (cytosol)

40. BiomassRNA
   2.66686 ATP + 0.259035 UTP + 0.234046 CTP + 0.250058 GTP + 2.41 H2O → 2.41 ADP + 2.41 Phosphate + 2.41 H+ + Diphosphate + Biomass RNA  (cytosol)

41. O-Acetyl-L-homoserine acetate-lyase (adding methanethiol)
   Hydrogen sulfide + O Acetyl L homoserine → H+ + Acetate + L-Homocysteine  (cytosol)

42. BiomassLPS
   Lipid A Disaccharide → Biomass LPS  (cytosol)

43. 3-hydroxyisobutyrate dehydrogenase
   NAD+ + 3-Hydroxy-2-methylpropanoate → H+ + NADH + (S)-Methylmalonate semialdehyde  (cytosol)

44. BiomassPigment
   0.147453 gamma-Carotene + 0.31261 beta-Carotene + 0.265419 Zeaxanthin + 0.230031 Echinenone + 0.00132253 gamma-Tocopherol + 0.0240463 alpha-Tocopherol + 0.0204399 delta-Tocopherol + 0.00132253 beta-Tocopherol → Biomass Pigment  (cytosol)

45. deoxyadenylate kinase
   ATP + dAMP ⇌ ADP + dADP  (cytosol)

46. glyceraldehyde-3-phosphate dehydrogenase
   NAD+ + Phosphate + Glyceraldehyde 3-phosphate → H+ + NADH + 3-Phospho-D-glyceroyl phosphate  (cytosol)

47. dethiobiotin synthase
   ATP + CO2 + 7,8-Diaminononanoate ⇌ ADP + 3 H+ + Phosphate + Dethiobiotin  (cytosol)